Triacylglycerol Degradation TG(18:3(9Z,12Z,15Z)/22:1(13Z)/20:1(13Z)) (SMP0013470, PW014334)

Organism: Arabidopsis thaliana
Category: Metabolite Pathway / Metabolic

Description:
In higher plants, the primary seed storage reserve is triacylglycerol rather than carbohydrates. Thus, triacylglycerol degradation is an important pathway from which plants obtain energy for growth. First, triacylglycerol lipase, an enzyme localized to the oil body (storage vacuole) membrane, catalyzes the conversion of a triglyceride into a 1,2-diglyceride. Second, the predicted enzyme diglyceride lipase (coloured orange in the image) is theorized to catalyze the conversion of a 1,2-diglyceride iinto a 2-acylglycerol. Third, a 2-acylglycerol is spontaneously converted into a 1-monoglyceride. Fourth, acylhydrolase catalyzes the conversion of a 1-monoglyceride into glycerol. Fifth, glycerol kinase catalyzes the conversion of glycerol into glycerol 3-phosphate. Sixth, glycerol-3-phosphate dehydrogenase (coloured dark green in the image), localized to the mitochondrial inner membrane, catalyzes the conversion of glycerol 3-phosphate into glycerone phosphate.

Steps:
1. Water + TG(18:3(9Z,12Z,15Z)/22:1(13Z)/20:1(13Z)) => Hydrogen Ion + Paullinic acid + DG(18:3(9Z,12Z,15Z)/22:1(13Z)/0:0); catalysed by triacylglycerol lipase (SDP1); EC 3.1.1.3
2. Water + DG(18:3(9Z,12Z,15Z)/22:1(13Z)/0:0) => Alpha-Linolenic acid + MG(0:0/22:1(13Z)/0:0) + Hydrogen Ion; catalysed by diglyceride lipase (?); EC 3.1.1.34/3.1.1.79
3. MG(0:0/22:1(13Z)/0:0) => MG(22:1(13Z)/0:0/0:0); spontaneous
4. Water + MG(22:1(13Z)/0:0/0:0) => Glycerol + Hydrogen Ion + Erucic acid; catalysed by acylhydrolase (DSEL); EC 3.1.1.23
5. Glycerol + Adenosine triphosphate <=> Adenosine diphosphate + Hydrogen Ion + Glycerol 3-phosphate; catalysed by glycerol kinase (NHO1); EC 2.7.1.30
6. Transport: Glycerol 3-phosphate [Cytosol] => Glycerol 3-phosphate [Mitochondrial Inner Membrane]; transporter: glycerol 3-phosphate transporter (?)
7. Glycerol 3-phosphate + an electron-transfer quinone => Glycerone phosphate + electron-transfer quinol; catalysed by glycerol-3-phosphate dehydrogenase (SDP6); EC 1.1.5.3

Linked pathways:
diacylglycerol and triacylglycerol biosynthesis via TG(18:3(9Z,12Z,15Z)/22:1(13Z)/20:1(13Z))

Proteins:
glycerol kinase (NHO1, Q9M8L4); acylhydrolase (DSEL, O49523); glycerol 3-phosphate transporter (?, Z0Z000); glycerol-3-phosphate dehydrogenase (SDP6, Q9SS48); diglyceride lipase (?, Z0Z000); triacylglycerol lipase (SDP1, Q9LZA6)

Metabolites:
Adenosine diphosphate; Adenosine triphosphate; Alpha-Linolenic acid; DG(18:3(9Z,12Z,15Z)/22:1(13Z)/0:0); Erucic acid; Glycerol; Glycerol 3-phosphate; Glycerone phosphate; Hydrogen Ion; MG(0:0/22:1(13Z)/0:0); MG(22:1(13Z)/0:0/0:0); Paullinic acid; TG(18:3(9Z,12Z,15Z)/22:1(13Z)/20:1(13Z)); Water; an electron-transfer quinone; electron-transfer quinol

References:
PMID 22303259, PMID 21477884, PMID 14756771, PMID 12586344, PMID 11130712, PMID 27862469, PMID 11130713